One subsystem of Path2Models BMID000000142406, a genome-scale metabolic model of Escherichia coli (strain ATCC 33849 / DSM 4235 / NCIB 12045 / K12 / DH1): 8 reactions and 17 genes.
The model assigns no subsystems; reactions are grouped by the KEGG pathway of their KEGG reaction, so a group may be only a fragment of its pathway. Arrows are two-way because the pipeline did not curate directions.

1. acetyl-CoA:phosphate acetyltransferase, EC 2.3.1.8
   CoA + acetyl phosphate(2-) ⇌ acetyl-CoA(4-) + phosphate  (intracellular)
   Genes: EcDH1_1359 or EcDH1_1212 or MetaCyc_GJMW_1241_MONOMER or MetaCyc_GJMW_1395_MONOMER or MetaCyc_GJMW_3746_MONOMER

2. 3-Sulfo-L-alanine carboxy-lyase (taurine-forming), EC 4.1.1.-, 4.1.1.15, 4.1.1.29
   H(+) + L-cysteate(1-) ⇌ CO(2) + taurine  (intracellular)
   Genes: EcDH1_0196 or EcDH1_2153

3. Taurine, 2-oxoglutarate:O2 oxidoreductase (sulfite-forming), EC 1.14.11.17
   CO(2) + ammonioacetaldehyde + succinate(2-) + HSO(3)(-) ⇌ 2-oxoglutarate + taurine + dioxygen  (intracellular)
   Genes: EcDH1_3239 or MetaCyc_GJMW_3307_MONOMER

4. L-glutamate:NAD+ oxidoreductase (deaminating), EC 1.4.1.2, 1.4.1.3, 1.4.1.4
   H2O + NAD(+) + L-glutamate ⇌ H(+) + NADH(2-) + NH4(+) + 2-oxoglutarate  (intracellular)
   Genes: EcDH1_1881 or EcDH1_0494 or EcDH1_0495

5. L-Alanine:NAD+ oxidoreductase (deaminating), EC 1.4.1.1
   H2O + L-alanine zwitterion + NAD(+) ⇌ H(+) + NADH(2-) + NH4(+) + pyruvate  (intracellular)
   Genes: EcDH1_1366

6. (5-L-glutamyl)-peptide:taurine 5-glutamyltransferase, EC 2.3.2.2
   taurine + (5-L-Glutamyl)-peptide ⇌ a peptide + 5-Glutamyl-taurine  (intracellular)
   Genes: EcDH1_0268

7. 3-Sulfino-L-alanine carboxy-lyase, EC 4.1.1.15, 4.1.1.29
   H(+) + 3-sulfino-L-alanine ⇌ CO(2) + hypotaurine zwitterion  (intracellular)
   Genes: EcDH1_0196 or EcDH1_2153

8. ATP:acetate phosphotransferase, EC 2.7.2.1, 2.7.2.15
   acetyl phosphate(2-) + ADP ⇌ acetate + ATP  (intracellular)
   Genes: EcDH1_1360 or MetaCyc_GJMW_600_MONOMER or MetaCyc_GJMW_1396_MONOMER

Subsystem: Taurine and hypotaurine metabolism